CP043320 (sDiegoMart/coralme): Alternate Carbon Metabolism
Organism: an organism or community that the file does not name
21 reactions and 17 genes.
The model file names no subsystems; reactions are grouped by the subsystem or pathway that their identifiers have in BiGG, VMH, KEGG or MetaCyc, so a group may be only a fragment of its pathway.

- D-Ribulose 5-phosphate ⇌ D-Arabinose 5-phosphate in the cytosol. Arabinose-5-phosphate isomerase (EC 5.3.1.13), encoded by G_PA14_57890.
- H+ + NADH + D-Glyceraldehyde ⇌ NAD+ + Glycerol in the cytosol. Alcohol dehydrogenase (glycerol) (EC 1.1.1.21, 1.1.1.72, 1.1.1.1, 1.1.1.284, 1.2.1.-), encoded by G_PA14_11810 or G_PA14_17400.
- ATP + Glycerol → ADP + H+ + Glycerol 3-phosphate in the cytosol. Glycerol kinase (EC 2.7.1.30), encoded by G_PA14_45190.
- H2O + NAD+ + Acetaldehyde → 2 H+ + NADH + Acetate in the cytosol. Aldehyde dehydrogenase (acetaldehyde, NAD) (EC 1.2.1.3, 1.2.1.5, 1.2.1.-), encoded by G_PA14_11810 or G_PA14_11810.
- Acetyl-CoA + Butyrate (n-C4:0) → Acetate + Butanoyl-CoA in the cytosol. Acetyl-CoA:butyrate-CoA transferase (EC 2.8.3.8, 2.8.3.5), encoded by G_PA14_38640 and G_PA14_38660.
- H2O + Cyclic diguanosine monophosphate → H+ + 5-Phosphoguanylyl(3->5)guanosine in the cytosol. 3,5-cyclic-nucleotide phosphodiesterase, encoded by G_PA14_56790.
- H2O + Glycerol 2-phosphate → Phosphate + Glycerol in the cytosol. Glycerol-2-phosphate phosphatase (EC 3.1.3.19, 3.1.3.25), encoded by G_PA14_14680.
- ATP + D-Gluconate → ADP + H+ + 6-Phospho-D-gluconate in the cytosol. Gluconokinase (EC 2.7.1.12), encoded by G_PA14_34640.
- H2O + NAD+ + L-Lactaldehyde → 2 H+ + NADH + L-Lactate in the cytosol. Lactaldehyde dehydrogenase (EC 1.2.1.22, 1.1.1.1, 1.1.1.284, 1.2.1.-, 1.2.1.3), encoded by G_PA14_11810 or G_PA14_17400.
- H2O + Propanoyl-CoA + Oxaloacetate → H+ + CoA + 2-Methylcitrate in the cytosol. 2-methylcitrate synthase (EC 2.3.3.5), encoded by G_PA14_53950.
- H2O + Cis-2-Methylaconitate ⇌ Methylisocitrate in the cytosol. 2-methylisocitrate dehydratase (EC 4.2.1.99, 4.2.1.3), encoded by G_PA14_53970.
- Methylisocitrate ⇌ Pyruvate + Succinate in the cytosol. Methylisocitrate lyase (EC 4.1.3.30), encoded by G_PA14_53940.
- D-Glucose 1-phosphate ⇌ D-Glucose 6-phosphate in the cytosol. Phosphoglucomutase (EC 5.4.2.2, 5.4.2.5, 5.4.2.8), encoded by G_PA14_70270.
- D-Mannose 1-phosphate ⇌ D-Mannose 6-phosphate in the cytosol. Phosphomannomutase (EC 5.4.2.8, 5.4.2.2), encoded by G_PA14_70270.
- Phosphate + Propanoyl-CoA → CoA + Propanoyl phosphate in the cytosol. Phosphate acetyltransferase (EC 2.3.1.222, 2.3.1.8), encoded by G_PA14_53480.
- UDPglucose ⇌ UDPgalactose in the cytosol. UDPglucose 4-epimerase (EC 5.1.3.2), encoded by G_PA14_11260.
- ATP + D-Xylulose → ADP + H+ + D-Xylulose 5-phosphate in the cytosol. Xylulokinase (EC 2.7.1.17), encoded by G_PA14_24960.
- Alpha-D-Ribose 1-phosphate ⇌ Alpha-D-Ribose 5-phosphate in the cytosol. Phosphopentomutase (EC 5.4.2.-, 5.4.2.2, 5.4.2.7, 5.4.2.8), encoded by G_PA14_70270.
- ATP + Alpha-D-Ribose 1-phosphate → ADP + H+ + D-Ribose 1,5-bisphosphate in the cytosol. Ribose 1-phosphokinase, no gene assigned.
- H2O + 2-Phosphoglycolate → Phosphate + Glycolate in the cytosol. Phosphoglycolate phosphatase (EC 3.1.3.18), encoded by G_PA14_07930.
- H2O + Sucrose 6-phosphate → D-Glucose 6-phosphate + D-Fructose in the cytosol. Beta-fructofuranosidase (EC 3.2.1.26), no gene assigned.

Genes: G_PA14_57890, G_PA14_11810, G_PA14_17400, G_PA14_38640, G_PA14_38660, G_PA14_56790, G_PA14_14680, G_PA14_45190, G_PA14_34640, G_PA14_53940, G_PA14_53950, G_PA14_53970, G_PA14_70270, G_PA14_53480, G_PA14_11260, G_PA14_24960, G_PA14_07930